One subsystem of SRR9205910.asm1 (Gibbons-Lab/2021_microbiome_course_data), a genome-scale metabolic model of an organism or community that the file does not name: 51 reactions and 35 genes.
The model file names no subsystems; reactions are grouped by the subsystem or pathway that their identifiers have in BiGG, VMH, KEGG or MetaCyc, so a group may be only a fragment of its pathway.

1. Calcium / sodium antiporter (1:1)
   Calcium [cytosol] + Sodium [periplasm] ⇌ Calcium [periplasm] + Sodium [cytosol]
   Genes: k141_1_25
   Rhea 29255, 29256; MetaNetX MNXR96460

2. Iron (II) transport via ABC system (periplasm)
   ATP [cytosol] + Fe2+ [periplasm] + H2O [cytosol] → ADP [cytosol] + Fe2+ [cytosol] + H+ [cytosol] + Phosphate [cytosol]
   Genes: k141_39_44 or (k141_46_354 and k141_48_142)
   MetaNetX MNXR99504

3. Ferroxidase, EC 1.16.3.1
   4 Fe2+ + 4 H+ + O2 → 4 Iron (Fe3+) + 2 H2O  (cytosol)
   Genes: k141_46_119
   Rhea 11148, 11149; KEGG R00078; MetaNetX MNXR99561

4. Iron (II) transport in via proton symport (periplasm)
   Fe2+ [periplasm] + H+ [periplasm] → Fe2+ [cytosol] + H+ [cytosol]
   Genes: k141_63_17
   Rhea 29579, 29580; MetaNetX MNXR99501

5. Iron (+2) transport in via permease (no H+)
   Fe2+ [periplasm] → Fe2+ [cytosol]
   Genes: k141_1_24
   Rhea 28486, 28487; MetaNetX MNXR99505

6. Iron transport from ferric-dicitrate via ABC system (periplasm)
   ATP [cytosol] + Fe(III)dicitrate [periplasm] + H2O [cytosol] → ADP [cytosol] + 2 Citrate [cytosol] + Iron (Fe3+) [cytosol] + H+ [cytosol] + Phosphate [cytosol]
   Genes: k141_35_274 or (k141_46_354 and k141_46_355)
   MetaNetX MNXR99508

7. Fe-enterobactin transport via ABC system (periplasm), EC 3.6.3.34
   ATP [cytosol] + Fe-enterobactin [periplasm] + H2O [cytosol] → ADP [cytosol] + Fe-enterobactin [cytosol] + H+ [cytosol] + Phosphate [cytosol]
   Genes: k141_46_354 and k141_46_355
   MetaNetX MNXR99546

8. Fe-enterobactin reduction (Fe(III)-unloading)
   2 Fe-enterobactin + Reduced FMN → 2 Enterochelin + 2 Fe2+ + FMN C17H19N4O9P + 2 H+  (cytosol)
   MetaNetX MNXR99544

9. Enterochelin transport (secretion periplasm)
   Enterochelin [periplasm] + H+ [periplasm] → Enterochelin [extracellular space] + H+ [cytosol]
   MetaNetX MNXR99548

10. Ferroxidase, EC 1.16.3.1
   4 Fe2+ + 4 H+ + O2 → 4 Iron (Fe3+) + 2 H2O  (periplasm)
   Rhea 11148, 11149; KEGG R00078; MetaNetX MNXR99561

11. Iron (III) transport via ABC system (periplasm to cytoplasm), EC 3.6.3.30
   ATP [cytosol] + Iron (Fe3+) [periplasm] + H2O [cytosol] → ADP [cytosol] + Iron (Fe3+) [cytosol] + H+ [cytosol] + Phosphate [cytosol]
   Genes: k141_48_46 or (k141_35_274 and k141_48_46)
   Rhea 12332, 12333; MetaNetX MNXR99525

12. Mercury (Hg+2) ABC transporter (periplasm)
   ATP [cytosol] + H2O [cytosol] + Mercury charged 2 [cytosol] → ADP [cytosol] + H+ [cytosol] + Mercury charged 2 [periplasm] + Phosphate [cytosol]
   Genes: k141_46_198 or k141_46_93
   MetaNetX MNXR100623

13. Magnesium (+2) transport in via diffusion
   Magnesium [periplasm] → Magnesium [cytosol]
   Genes: k141_35_434
   Rhea 29827, 29828; MetaNetX MNXR101507

14. Magnesium (Mg+2) ABC transporter (ubtake, periplasm), EC 3.6.3.2
   ATP [cytosol] + H2O [cytosol] + Magnesium [periplasm] → ADP [cytosol] + H+ [cytosol] + Magnesium [cytosol] + Phosphate [cytosol]
   Genes: k141_12_86 or k141_1_181
   Rhea 10260, 10261; MetaNetX MNXR101505

15. Nitrious oxide transport (diffusion)
   Nitrous oxide [periplasm] ⇌ Nitrous oxide [cytosol]
   Genes: none (spontaneous)
   MetaNetX MNXR101797

16. Sodium proton antiporter (H:NA is 2) (periplasm)
   2 H+ [periplasm] + Sodium [cytosol] → 2 H+ [cytosol] + Sodium [periplasm]
   Genes: k141_1_147
   Rhea 29251, 29252; MetaNetX MNXR101915

17. Sodium transport out via proton antiport (cytoplasm to periplasm)
   H+ [periplasm] + Sodium [cytosol] → H+ [cytosol] + Sodium [periplasm]
   Genes: k141_1_110 or k141_63_65
   Rhea 29419, 29420; MetaNetX MNXR101803

18. Ammonia reversible transport (periplasm)
   Ammonium [periplasm] ⇌ Ammonium [cytosol]
   Genes: none (spontaneous)
   Rhea 28747, 28748; MetaNetX MNXR101950

19. NO transport (diffusion)
   Nitric oxide [periplasm] ⇌ Nitric oxide [cytosol]
   Genes: none (spontaneous)
   MetaNetX MNXR101998

20. O2 transport via diffusion (periplasm)
   O2 [periplasm] ⇌ O2 [cytosol]
   Genes: none (spontaneous)
   MetaNetX MNXR102090

21. Salmochelin S4 Fe III transport via ABC system periplasm
   ATP [cytosol] + H2O [cytosol] + Salmochelin-S4-Fe-III [periplasm] → ADP [cytosol] + H+ [cytosol] + Phosphate [cytosol] + Salmochelin-S4-Fe-III [cytosol]
   Genes: k141_46_354 and k141_46_355
   MetaNetX MNXR104256

22. Salmochelin S4 Fe III reduction Fe III unloading
   Reduced FMN + 2 Salmochelin-S4-Fe-III → 2 Fe2+ + FMN C17H19N4O9P + 4 H+ + 2 Salmochelin-S4  (cytosol)
   MetaNetX MNXR104254

23. Salmochelin S4 transport secretion periplasm
   H+ [periplasm] + Salmochelin-S4 [periplasm] → H+ [cytosol] + Salmochelin-S4 [extracellular space]
   MetaNetX MNXR104261

24. Sulfate transport in via proton symport (periplasm to cytoplasm)
   H+ [periplasm] + Sulfate [periplasm] → H+ [cytosol] + Sulfate [cytosol]
   Genes: k141_63_52
   Rhea 28574, 28575; MetaNetX MNXR104466

25. Sulfate transport via ABC system (periplasm), EC 3.6.3.25
   ATP [cytosol] + H2O [cytosol] + Sulfate [periplasm] → ADP [cytosol] + H+ [cytosol] + Phosphate [cytosol] + Sulfate [cytosol]
   Genes: k141_38_202 or k141_46_494
   Rhea 10192, 10193; MetaNetX MNXR104655

26. Thiosulfate transport via ABC system (periplasm), EC 3.6.3.25
   ATP [cytosol] + H2O [cytosol] + Thiosulfate [periplasm] → ADP [cytosol] + H+ [cytosol] + Phosphate [cytosol] + Thiosulfate [cytosol]
   Genes: k141_38_202 or k141_46_494
   Rhea 29871, 29872; MetaNetX MNXR104964

27. Cadmium (Cd+2) ABC transporter (periplasm), EC 3.6.3.3, 3.6.3.46
   ATP [cytosol] + Cadmium [cytosol] + H2O [cytosol] → ADP [cytosol] + Cadmium [periplasm] + H+ [cytosol] + Phosphate [cytosol]
   Genes: k141_46_198 or k141_46_93
   Rhea 12132, 12133; MetaNetX MNXR96495

28. Cadmium (+2) transport in via permease (no H+)
   Cadmium [periplasm] → Cadmium [cytosol]
   Genes: k141_1_24
   Rhea 28707, 28708; MetaNetX MNXR96499

29. Cadmium (Cd+2) transport out via proton antiport (periplasm)
   Cadmium [cytosol] + H+ [periplasm] → Cadmium [periplasm] + H+ [cytosol]
   Genes: k141_46_34
   Rhea 28739, 28740; MetaNetX MNXR96497

30. Chloride transport out via proton antiport (2:1) (periplasm)
   2 Chloride [cytosol] + H+ [periplasm] → 2 Chloride [periplasm] + H+ [cytosol]
   Genes: k141_0_84
   Rhea 29567, 29568; MetaNetX MNXR96796

31. Chloride ion transport in via diffusion (periplasm)
   Chloride [periplasm] → Chloride [cytosol]
   Genes: k141_0_84

32. Cobalt (Co+2) ABC transporter (periplasm)
   ATP [cytosol] + Co2+ [cytosol] + H2O [cytosol] → ADP [cytosol] + Co2+ [periplasm] + H+ [cytosol] + Phosphate [cytosol]
   Genes: k141_0_15 or k141_46_198 or k141_46_93
   Rhea 32779, 32780; MetaNetX MNXR96819

33. Cobalt transport in via permease (no H+)
   Co2+ [periplasm] → Co2+ [cytosol]
   Genes: k141_1_24 or k141_35_434
   Rhea 28578, 28579; MetaNetX MNXR96821

34. Cobalt (Co+2) transport out via proton antiport (periplasm)
   Co2+ [cytosol] + H+ [periplasm] → Co2+ [periplasm] + H+ [cytosol]
   Genes: k141_46_34
   MetaNetX MNXR96820

35. Cobalt II transport via ABC system periplasm I
   ATP [cytosol] + Co2+ [periplasm] + H2O [cytosol] → ADP [cytosol] + Co2+ [cytosol] + H+ [cytosol] + Phosphate [cytosol]
   Genes: k141_0_15 or k141_46_88
   Rhea 32779, 32780; MetaNetX MNXR96862

36. Copper (Cu+2) ABC transporter (periplasm), EC 3.6.3.4
   ATP [cytosol] + Copper [cytosol] + H2O [cytosol] → ADP [cytosol] + Copper [periplasm] + H+ [cytosol] + Phosphate [cytosol]
   Genes: k141_46_198 or k141_46_93
   Rhea 10376, 10377; MetaNetX MNXR96950

37. Copper transport in via permease (no H+)
   Copper [periplasm] → Copper [cytosol]
   Genes: k141_1_24
   Rhea 28703, 28704; MetaNetX MNXR96951

38. Potassium ABC transporter (periplasm), EC 3.6.3.10, 3.6.3.12
   ATP [cytosol] + H2O [cytosol] + Potassium [periplasm] → ADP [cytosol] + H+ [cytosol] + Potassium [cytosol] + Phosphate [cytosol]
   Genes: (k141_46_197 and k141_46_198) or (k141_46_197 and k141_46_198 and k141_46_199) or (k141_46_197 and k141_46_198 and k141_46_201)
   Rhea 16777, 16778; MetaNetX MNXR100657

39. Potassium transport out via proton antiport (periplasm)
   H+ [periplasm] + Potassium [cytosol] → H+ [cytosol] + Potassium [periplasm]
   Genes: k141_41_14 or k141_46_464
   Rhea 29467, 29468; MetaNetX MNXR100939

40. Potassium transport in via proton symport (periplasm)
   H+ [periplasm] + Potassium [periplasm] → H+ [cytosol] + Potassium [cytosol]
   Genes: k141_12_36 or k141_48_137 or (k141_12_36 and k141_48_137)
   Rhea 28490, 28491; MetaNetX MNXR100951

41. Manganese (Mn+2) transport out via proton antiport (periplasm)
   H+ [periplasm] + Manganese [cytosol] → H+ [cytosol] + Manganese [periplasm]
   Genes: k141_46_34
   MetaNetX MNXR101669

42. Manganese transport in via permease (no H+)
   Manganese [periplasm] → Manganese [cytosol]
   Genes: k141_1_24
   Rhea 28699, 28700; MetaNetX MNXR101670

43. Manganese Mn2 transport via ABC system periplasm, EC 3.6.3.35
   ATP [cytosol] + H2O [cytosol] + Manganese [periplasm] → ADP [cytosol] + H+ [cytosol] + Manganese [cytosol] + Phosphate [cytosol]
   Genes: k141_38_79 or k141_48_202 or (k141_46_354 and k141_48_142) or (k141_48_142 and k141_48_202)
   Rhea 17365, 17366; MetaNetX MNXR101680

44. Nickle (Ni+2) ABC transporter (periplasm), EC 3.6.3.24
   ATP [cytosol] + H2O [cytosol] + Nickel [cytosol] → ADP [cytosol] + H+ [cytosol] + Nickel [periplasm] + Phosphate [cytosol]
   Genes: k141_46_198 or k141_46_93
   Rhea 15557, 15558; MetaNetX MNXR101955

45. Nickel (+2) transport in via permease (no H+)
   Nickel [periplasm] → Nickel [cytosol]
   Genes: k141_35_434
   Rhea 29831, 29832; MetaNetX MNXR101958

46. Nickle (Ni+2) transport out via proton antiport (periplasm)
   H+ [periplasm] + Nickel [cytosol] → H+ [cytosol] + Nickel [periplasm]
   Genes: k141_46_34
   MetaNetX MNXR101956

47. Nickel transport via ABC system (uptake, periplasm), EC 3.6.3.24
   ATP [cytosol] + H2O [cytosol] + Nickel [periplasm] → ADP [cytosol] + H+ [cytosol] + Nickel [cytosol] + Phosphate [cytosol]
   Genes: k141_0_15 or k141_44_2
   Rhea 15557, 15558; MetaNetX MNXR101959

48. Zinc (Zn+2) ABC transporter, efflux (periplasm), EC 3.6.3.5
   ATP [cytosol] + H2O [cytosol] + Zinc [cytosol] → ADP [cytosol] + H+ [cytosol] + Phosphate [cytosol] + Zinc [periplasm]
   Genes: k141_46_198 or k141_46_93
   Rhea 20621, 20622; MetaNetX MNXR105277

49. Zinc transport in via permease (no H+)
   Zinc [periplasm] → Zinc [cytosol]
   Genes: k141_1_24
   Rhea 29351, 29352; MetaNetX MNXR105280

50. Zinc (Zn+2) transport out via proton antiport (periplasm)
   H+ [periplasm] + Zinc [cytosol] → H+ [cytosol] + Zinc [periplasm]
   Genes: k141_46_34
   Rhea 28839, 28840; MetaNetX MNXR105278

51. Zinc (Zn+2) transport via ABC system (periplasm), EC 3.6.3.5
   ATP [cytosol] + H2O [cytosol] + Zinc [periplasm] → ADP [cytosol] + H+ [cytosol] + Phosphate [cytosol] + Zinc [cytosol]
   Genes: k141_38_79 or k141_48_202 or (k141_48_142 and k141_48_202)
   Rhea 29795, 29796; MetaNetX MNXR105281

Genes: k141_1_25, k141_46_198, k141_46_93, k141_46_34, k141_1_24, k141_0_84, k141_0_15, k141_35_434, k141_46_88, k141_39_44, k141_46_354, k141_48_142, k141_63_17, k141_35_274, k141_46_355, k141_48_46, k141_46_119, k141_46_197, k141_46_199, k141_46_201, k141_12_36, k141_48_137, k141_41_14, k141_46_464, k141_12_86, k141_1_181, k141_38_79, k141_48_202, k141_1_147, k141_1_110, k141_63_65, k141_44_2, k141_63_52, k141_38_202, k141_46_494

Subsystem: Inorganic Ion Transport and Metabolism